# DNA replication - Rhizobium etli CIAT 652
KEGG pathway rec03030
Organism: Rhizobium etli CIAT 652 (Prokaryotes > Bacteria > Alphaproteobacteria > Rhizobium)
Projected from a reference pathway through KEGG orthologs, so not all of it need apply to this organism.
Class: Genetic Information Processing > Replication and repair

Genes
  RHECIAT_PA0000321: probable polymerase protein, epsilon subunit [K02342; EC 2.7.7.7]
  dnaQ (RHECIAT_CH0000006): DNA polymerase III, epsilon chain protein [K02342; EC 2.7.7.7]
  RHECIAT_CH0002983: probable DNA polymerase III protein, epsilon subunit [K02342; EC 2.7.7.7]
  dnaE1 (RHECIAT_CH0001699): DNA polymerase III protein, alpha subunit [K02337; EC 2.7.7.7]
  dnaX (RHECIAT_CH0000163): DNA polymerase III, tau subunit protein (DNA-directed DNA polymerase) [K02343; EC 2.7.7.7]
  holB (RHECIAT_CH0002244): DNA polymerase III protein, delta prime subunit [K02341; EC 2.7.7.7]
  RHECIAT_CH0004411: putative DNA polymerase III protein, delta subunit [K02340; EC 2.7.7.7]
  RHECIAT_CH0001525: probable DNA polymerase III protein, chi subunit [K02339; EC 2.7.7.7]
  dnaN (RHECIAT_CH0000356): DNA polymerase III, beta chain protein [K02338; EC 2.7.7.7]
  dnaB (RHECIAT_CH0001504): DNA helicase protein [K02314; EC 5.6.2.3]
  dnaG (RHECIAT_CH0003120): DNA primase protein [K02316; EC 2.7.7.101]
  ssb (RHECIAT_CH0002159): single-strand DNA binding protein [K03111]
  rnhA (RHECIAT_CH0001058): ribonuclease H protein [K03469; EC 3.1.26.4]
  rnhB (RHECIAT_CH0000958): ribonuclease HII protein [K03470; EC 3.1.26.4]
  polA (RHECIAT_CH0000190): DNA-directed DNA polymerase, DNA polymerase I protein [K02335; EC 2.7.7.7]
  ligA (RHECIAT_CH0002985): DNA ligase (NAD+) protein [K01972; EC 6.5.1.2]
